# Cardiolipin Biosynthesis CL(i-12:0/i-20:0/a-25:0/i-21:0)[rac] (PW614864)

Organism: Bos taurus
Category: Metabolic
Propagated by homology from PW500906

## Summary
Cardiolipin (CL) is an important component of the inner mitochondrial membrane where it constitutes about 20% of the total lipid composition. It is essential for the optimal function of numerous enzymes that are involved in mitochondrial energy metabolism (Wikipedia). Cardiolipin biosynthesis occurs mainly in the mitochondria, but there also exists an alternative synthesis route for CDP-diacylglycerol that takes place in the endoplasmic reticulum. This second route may supplement this pathway. All membrane-localized enzymes are coloured dark green in the image. First, dihydroxyacetone phosphate (or glycerone phosphate) from glycolysis is used by the cytosolic enzyme glycerol-3-phosphate dehydrogenase [NAD(+)] to synthesize sn-glycerol 3-phosphate. Second, the mitochondrial outer membrane enzyme glycerol-3-phosphate acyltransferase esterifies an acyl-group to the sn-1 position of sn-glycerol 3-phosphate to form 1-acyl-sn-glycerol 3-phosphate (lysophosphatidic acid or LPA). Third, the enzyme 1-acyl-sn-glycerol-3-phosphate acyltransferase converts LPA into phosphatidic acid (PA or 1,2-diacyl-sn-glycerol 3-phosphate) by esterifying an acyl-group to the sn-2 position of the glycerol backbone. PA is then transferred to the inner mitochondrial membrane to continue cardiolipin synthesis. Fourth, magnesium-dependent phosphatidate cytidylyltransferase catalyzes the conversion of PA into CDP-diacylglycerol. Fifth, CDP-diacylglycerol--glycerol-3-phosphate 3-phosphatidyltransferase synthesizes phosphatidylglycerophosphate (PGP). Sixth, phosphatidylglycerophosphatase and protein-tyrosine phosphatase dephosphorylates PGP to form phosphatidylglycerol (PG). Last, cardiolipin synthase catalyzes the synthesis of cardiolipin by transferring a phosphatidyl group from a second CDP-diacylglycerol to PG. It requires a divalent metal cation cofactor.

## Reactions among these elements
1. Dihydroxyacetone phosphate + NADH => Glycerol 3-phosphate + NAD; catalysed by Glycerol-3-phosphate dehydrogenase [NAD(+)], cytoplasmic (GPD1)
2. Isododecanoyl-CoA + Glycerol 3-phosphate => Coenzyme A + LysoPA(i-12:0/0:0); catalysed by Glycerol-3-phosphate acyltransferase
3. LysoPA(i-12:0/0:0) + Isoeicosanoyl-CoA => PA(i-12:0/i-20:0) + Coenzyme A; catalysed by 1-Acyl-sn-glycerol-3-phosphate acyltransferase epsilon
4. Cytidine triphosphate + PA(i-12:0/i-20:0) => Pyrophosphate + CDP-DG(i-12:0/i-20:0); catalysed by Phosphatidate cytidylyltransferase 2
5. CDP-DG(i-12:0/i-20:0) + Glycerol 3-phosphate => PGP(i-12:0/i-20:0) + Cytidine monophosphate; catalysed by CDP-diacylglycerol--glycerol-3-phosphate 3-phosphatidyltransferase, mitochondrial

## Proteins
Glycerol-3-phosphate dehydrogenase [NAD(+)], cytoplasmic (GPD1, Q5EA88); Glycerol-3-phosphate dehydrogenase [NAD(+)], cytoplasmic (GPD1, Q2HJE6); Phosphatidate cytidylyltransferase 2 (CDS2, A0JNC1); CDP-diacylglycerol--glycerol-3-phosphate 3-phosphatidyltransferase, mitochondrial (PGS1, Q2KJ28); Glycerol-3-phosphate acyltransferase; 1-Acyl-sn-glycerol-3-phosphate acyltransferase epsilon; Phosphatidylglycerophosphatase and protein-tyrosine phosphatase 1; Cardiolipin synthase

## Genes in the diagram
GPAM, AGPAT4, PTPMT1, CRLS1

## Metabolites
CDP-DG(a-25:0/i-21:0); CDP-DG(i-12:0/i-20:0); Coenzyme A; Cytidine monophosphate; Cytidine triphosphate; Dihydroxyacetone phosphate; Glycerol 3-phosphate; Hydrogen Ion; Isododecanoyl-CoA; Isoeicosanoyl-CoA; LysoPA(i-12:0/0:0); NAD; NADH; PA(i-12:0/i-20:0); PG(16:0/16:0); PGP(i-12:0/i-20:0); Phosphate; Pyrophosphate; Water